One subsystem of Francisella tularensis subsp. novicida U112 (ModelSEED/ProjectNotebooks), a genome-scale metabolic model of Francisella tularensis subsp. novicida U112: 7 reactions and 8 genes.
The model file names no subsystems; reactions are grouped by the subsystem or pathway that their identifiers have in BiGG, VMH, KEGG or MetaCyc, so a group may be only a fragment of its pathway.

- (R)-S-Lactoylglutathione <-> GSH + 2-Oxopropanal in the cytosol. (R)-S-Lactoylglutathione methylglyoxal-lyase (isomerizing) (EC 4.4.1.5), encoded by peg_1213.
- NAD + L-Malate -> Pyruvate + NADH + CO2 in the cytosol. (S)-Malate:NADP+ oxidoreductase(oxaloacetate-decarboxylating) (EC 1.1.1.38, 1.1.1.39), encoded by peg_443.
- NAD + D-Lactate <-> H+ + Pyruvate + NADH in the cytosol. (R)-Lactate:NAD+ oxidoreductase (EC 1.1.1.28), encoded by peg_1722.
- H+ + Pyruvate + Phosphate + ATP <-> AMP + PPi + Phosphoenolpyruvate in the cytosol. ATP:pyruvate,orthophosphate phosphotransferase (EC 2.7.9.1), encoded by peg_63.
- 2 Cytochrome c3+ + L-Lactate <-> 2 H+ + Pyruvate + 2 Cytochrome c2+ in the cytosol. (S)-Lactate:ferricytochrome-c 2-oxidoreductase (EC 1.1.2.3), encoded by peg_981 or peg_218.
- H2O + (R)-S-Lactoylglutathione -> H+ + GSH + D-Lactate in the cytosol. S-(2-Hydroxyacyl)glutathione hydrolase (EC 3.1.2.6), encoded by peg_1343.
- H2O + NAD + L-Lactaldehyde <-> 2 H+ + NADH + L-Lactate in the cytosol. (S)-lactaldehyde:NAD+ oxidoreductase (EC 1.2.1.-, 1.2.1.21, 1.2.1.22), encoded by peg_953.

Genes: peg_1722, peg_1213, peg_63, peg_443, peg_981, peg_218, peg_1343, peg_953

Subsystem: Pyruvate metabolism